Phenylalanine metabolism in Clostridium perfringens ATCC 13124
Subsystem of Clostridium_perfringens_ATCC_13124_SEED_model (Waschina/gapseqEval), a genome-scale metabolic model of Clostridium perfringens ATCC 13124. It holds 3 reactions and 3 genes.
The model file names no subsystems; reactions are grouped by the subsystem or pathway that their identifiers have in BiGG, VMH, KEGG or MetaCyc, so a group may be only a fragment of its pathway.

1. acetaldehyde:NAD+ oxidoreductase (CoA-acetylating) (rxn00171_c0), EC 1.2.1.10
   NAD + CoA + Acetaldehyde ⇌ NADH + Acetyl-CoA + H+  (cytosol_0)
   Genes: fig|195103.10.peg.2735 or fig|195103.10.peg.866

2. 2 Hydroxy 6 oxonona 2 4 diene 1 9 dioate succinylhydrolase (rxn01895_c0), EC 3.7.1.-, 3.7.1.14
   H2O + 2-Hydroxy-6-oxonona-2,4-diene-1,9-dioate → Succinate + H+ + Oxopent-4-enoate  (cytosol_0)
   Genes: fig|195103.10.peg.1382

3. 2-hydroxy-6-ketononotrienedioate hydrolase (rxn04604_c0), EC 3.7.1.-, 3.7.1.14
   H2O + 2-Hydroxy-6-ketononatrienedioate → H+ + Fumarate + Oxopent-4-enoate  (cytosol_0)
   Genes: fig|195103.10.peg.1382

Genes: fig|195103.10.peg.2735, fig|195103.10.peg.866, fig|195103.10.peg.1382